A KEGG organism pathway
Organism: Helicobacter pylori UM037 (Prokaryotes > Bacteria > Campylobacterota > Helicobacter)
The steps and any description are KEGG's general ones. This genome's genes are matched to them by orthology.

Reactions
- Phenylpyruvate <=> L-Phenylalanine. L-Phenylalanine + 2-Oxoglutarate <=> Phenylpyruvate + L-Glutamate (R00694, EC 2.6.1.1). Catalysed by aspartate aminotransferase: K750_05660.
- D-Phenylalanine => Phenylpyruvate. D-Phenylalanine + H2O + Quinone <=> Phenylpyruvate + Ammonia + Hydroquinone (R01374, EC 1.4.5.1). Catalysed by D-amino-acid dehydrogenase: K750_06510.
- 2-Phenylacetamide => Phenylacetic acid. 2-Phenylacetamide + H2O <=> Phenylacetic acid + Ammonia (R02540, EC 3.5.1.4). Catalysed by amidase: amiE (K750_03045).

This pathway is Phenylalanine metabolism - Helicobacter pylori UM037.
KEGG pathway hpyi00360
Class: Metabolism > Amino acid metabolism
